SRR9275506.asm1 (Gibbons-Lab/2021_microbiome_course_data): Cysteine Metabolism
Organism: an organism or community that the file does not name
13 reactions and 13 genes.
The model file names no subsystems; reactions are grouped by the subsystem or pathway that their identifiers have in BiGG, VMH, KEGG or MetaCyc, so a group may be only a fragment of its pathway.

1. 3-sulfino-alanine transaminase (irreversible) (3SALATAi), EC 2.6.1.1
   3-Sulfino-L-alanine + 2-Oxoglutarate + H+ <-> 3-Sulfinopyruvate + L-Glutamate  (cytosol)
   Genes: k141_56_74

2. Alanyl aminopeptidase (cys-gly) (AMPTASECG), EC 3.4.11.1, 3.4.11.2, 3.4.11.23, 3.4.13.-, 3.4.13.18
   Cys Gly + H2O -> L-Cysteine + Glycine  (cytosol)
   Genes: k141_12_6 or k141_35_119

3. Cysteine Desulfhydrase (CYSDS), EC 4.4.1.1, 4.4.1.28, 4.4.1.8
   L-Cysteine + H2O -> Hydrogen sulfide + Ammonium + Pyruvate  (cytosol)
   Genes: k141_11_20 or k141_56_318 or k141_56_335

4. Cysteine synthase (CYSS), EC 2.5.1.47, 2.5.1.65
   O-Acetyl-L-serine + Hydrogen sulfide -> Acetate + L-Cysteine + H+  (cytosol)
   Genes: k141_56_317 or k141_57_70

5. Cysteine desulfurase (CYSDSF)
   L-Cysteine <-> L-Alanine + Sulfur  (cytosol)
   Genes: k141_33_101

6. Cysteine transaminase (CYSTA), EC 2.6.1.1, 2.6.1.3
   2-Oxoglutarate + L-Cysteine -> L-Glutamate + Mercaptopyruvate  (cytosol)
   Genes: k141_16_13 or k141_56_74

7. Cysteine synthase (CYSS_2), EC 2.5.1.47, 2.5.1.65
   O-Acetyl-L-serine + Hydrogen sulfide -> Acetate + L-Cysteine + H+  (cytosol)
   Genes: k141_56_317

8. ASPA2
   3-Sulfino-L-alanine + 2-Oxoglutarate + H+ -> 3-Sulfinopyruvate + L-Glutamate  (cytosol)
   Genes: k141_56_74

9. Phosphoadenylyl-sulfate reductase (thioredoxin) (PAPSR), EC 1.8.4.8
   3'-Phosphoadenylyl sulfate + Reduced thioredoxin -> 2 H+ + Adenosine 3',5'-bisphosphate + Sulfite + Oxidized thioredoxin  (cytosol)
   Genes: k141_8_13

10. Serine O-acetyltransferase (SERAT), EC 2.3.1.30
   Acetyl-CoA + L-Serine <-> O-Acetyl-L-serine + CoA  (cytosol)
   Genes: k141_2_6 or k141_35_163

11. Cysteine synthase  Thiosulfate (AHSERL4), EC 2.5.1.47, 2.5.1.49, 4.2.99.8
   O-Acetyl-L-serine + Reduced thioredoxin + Thiosulfate -> Acetate + L-Cysteine + H+ + Sulfite + Oxidized thioredoxin  (cytosol)
   Genes: k141_56_317 or k141_57_70

12. O-acetyl-L-serine sulfhydrylase (SLCYSS), EC 2.5.1.47
   O-Acetyl-L-serine + Thiosulfate -> Acetate + S-Sulfo-L-cysteine  (cytosol)
   Genes: k141_56_317 or k141_56_335

13. S-sulfo-L-cysteine sulfite lyase (SCYSSL)
   2 Reduced glutathione + S-Sulfo-L-cysteine -> L-Cysteine + Oxidized glutathione + H+ + Sulfite  (cytosol)